One subsystem of 1973156.3 (emmamglass/bacterialvaginosis_interactions), a genome-scale metabolic model of Gardnerella sp. KA00735: 3 reactions and 3 genes.
The model file names no subsystems; reactions are grouped by the subsystem or pathway that their identifiers have in BiGG, VMH, KEGG or MetaCyc, so a group may be only a fragment of its pathway.
Identifiers like gvg:HMPREF0421_20633 are KEGG genes, often of other species, which seem to stand in for this genome's matching genes.

- CoA + 2-Oxobutyrate ⇌ Formate + Propionyl-CoA in the cytosol. 2-Oxobutanoate formate lyase (EC 2.3.1.-, 2.3.1.54), encoded by gvg:HMPREF0421_20633.
- Phosphate + Propionyl-CoA ⇌ Propionyl phosphate + CoA in the cytosol. PTAALT-RXN (EC 2.3.1.-, 2.3.1.222, 2.3.1.8), encoded by gva:HMPREF0424_0624.
- Propionate + ATP ⇌ ADP + Propionyl phosphate in the cytosol. ATP:propanoate phosphotransferase (EC 2.7.2.1, 2.7.2.15), encoded by gva:HMPREF0424_0623.

Subsystem: Propanoate metabolism